Cardiolipin Biosynthesis CL(12:0/12:0/a-13:0/i-17:0) (SMP0263580)

Organism: Mus musculus
Category: Metabolite Pathway / Metabolic

Description:
Cardiolipin (CL) is an important component of the inner mitochondrial membrane where it constitutes about 20% of the total lipid composition. It is essential for the optimal function of numerous enzymes that are involved in mitochondrial energy metabolism (Wikipedia). Cardiolipin biosynthesis occurs mainly in the mitochondria, but there also exists an alternative synthesis route for CDP-diacylglycerol that takes place in the endoplasmic reticulum. This second route may supplement this pathway. All membrane-localized enzymes are coloured dark green in the image. First, dihydroxyacetone phosphate (or glycerone phosphate) from glycolysis is used by the cytosolic enzyme glycerol-3-phosphate dehydrogenase [NAD(+)] to synthesize sn-glycerol 3-phosphate. Second, the mitochondrial outer membrane enzyme glycerol-3-phosphate acyltransferase esterifies an acyl-group to the sn-1 position of sn-glycerol 3-phosphate to form 1-acyl-sn-glycerol 3-phosphate (lysophosphatidic acid or LPA). Third, the enzyme 1-acyl-sn-glycerol-3-phosphate acyltransferase converts LPA into phosphatidic acid (PA or 1,2-diacyl-sn-glycerol 3-phosphate) by esterifying an acyl-group to the sn-2 position of the glycerol backbone. PA is then transferred to the inner mitochondrial membrane to continue cardiolipin synthesis. Fourth, magnesium-dependent phosphatidate cytidylyltransferase catalyzes the conversion of PA into CDP-diacylglycerol. Fifth, CDP-diacylglycerol--glycerol-3-phosphate 3-phosphatidyltransferase synthesizes phosphatidylglycerophosphate (PGP). Sixth, phosphatidylglycerophosphatase and protein-tyrosine phosphatase dephosphorylates PGP to form phosphatidylglycerol (PG). Last, cardiolipin synthase catalyzes the synthesis of cardiolipin by transferring a phosphatidyl group from a second CDP-diacylglycerol to PG. It requires a divalent metal cation cofactor.

References:
PMID 3027100, PMID 3755721, PMID 3015943, PMID 1721057, PMID 16682971, PMID 16141072